One subsystem of 1408452.3 (emmamglass/ProbioticsAndWomensHealth), a genome-scale metabolic model of Mycobacterium genavense ATCC 51234: 14 reactions and 14 genes.
The model file names no subsystems; reactions are grouped by the subsystem or pathway that their identifiers have in BiGG, VMH, KEGG or MetaCyc, so a group may be only a fragment of its pathway.
Identifiers like mfj:MFLOJ_16060 are KEGG genes, often of other species, which seem to stand in for this genome's matching genes.

1. 1-Deoxy-D-xylulose-5-phosphate isomeroreductase, EC 1.1.1.267
   2-C-methyl-D-erythritol4-phosphate + NADP <=> 1-deoxy-D-xylulose5-phosphate + NADPH + H+  (cytosol)
   Genes: mfj:MFLOJ_16060 or psim:KR76_10670

2. Cdp-Me Kinase, EC 2.7.1.148
   4--cytidine5-diphospho-2-C-methyl-D-erythritol + ATP <=> 2-phospho-4--cytidine5-diphospho-2-C-methyl-D-erythritol + ADP + H+  (cytosol)
   Genes: mfj:MFLOJ_46650

3. Protein-S Isoprenylcysteine O-Methyltransferase, EC 2.1.1.100
   Protein C-terminal S-farnesyl-L-cysteine + S-Adenosyl-L-methionine <=> Protein C-terminal S-farnesyl-L-cysteine methyl ester + S-Adenosyl-homocysteine  (cytosol)
   Genes: xtn:FD63_00170 or xom:XOO0023

4. (E)-4-hydroxy-3-methylbut-2-en-1-yl-diphosphate:oxidized ferredoxin, EC 1.17.7.1
   2-C-methyl-D-erythritol2-4-cyclodiphosphate + 2 H+ + 2 Reducedferredoxin <=> H2O + 1-Hydroxy-2-methyl-2-butenyl 4-diphosphate + 2 Oxidizedferredoxin  (cytosol)
   Genes: mfj:MFLOJ_16040

5. (E)-4-hydroxy-3-methylbut-2-en-1-yl diphosphate reductase, EC 1.17.1.2
   1-Hydroxy-2-methyl-2-butenyl 4-diphosphate + NADH + H+ => DMAPP + H2O + NAD  (cytosol)
   Genes: mfj:MFLOJ_47490 or mtho:MOTHE_c13140

6. Isopentenylpyrophosphate Isomerase, EC 5.3.3.2
   Isopentenyldiphosphate <=> DMAPP  (cytosol)
   Genes: sti:Sthe_2006

7. (2E,6E)-farnesyl diphosphate synthetase, EC 2.5.1.1
   Isopentenyldiphosphate + DMAPP => PPi + H+ + Geranyldiphosphate  (cytosol)
   Genes: mfj:MFLOJ_01520

8. Z-farnesyl diphosphate synthase, EC 2.5.1.68
   Geranyldiphosphate + Isopentenyldiphosphate => (2Z,6E)-Farnesyl diphosphate + PPi + H+  (cytosol)
   Genes: mfj:MFLOJ_47280

9. (2Z,6E)-farnesyl-diphosphate:isopentenyl-diphosphate farnesylcistransferase (adding 7 isopentenyl units), EC 2.5.1.86
   7 Isopentenyldiphosphate + (2Z,6E)-Farnesyl diphosphate => (2Z,6Z,10Z,14Z,18Z,22Z,26Z,30Z,34E)-Decaprenyl diphosphate + 7 PPi + 7 H+  (cytosol)
   Genes: mfj:MFLOJ_53690

10. (2E,6E)-farnesyl diphosphate synthase, EC 2.5.1.10
   Isopentenyldiphosphate + Geranyldiphosphate => PPi + H+ + Farnesyldiphosphate  (cytosol)
   Genes: mfj:MFLOJ_01520

11. Trans,Trans-Farnesyl-Diphosphate:Isopentenyl-Diphosphate Farnesyltranstransferase, EC 2.5.1.29
   Isopentenyldiphosphate + Farnesyldiphosphate => PPi + H+ + Geranylgeranyl diphosphate  (cytosol)
   Genes: mfj:MFLOJ_01520

12. Heppp Synthase, EC 2.5.1.30
   4 Isopentenyldiphosphate + Farnesyldiphosphate => all-trans-Heptaprenyl diphosphate + 4 PPi + 4 H+  (cytosol)
   Genes: mfj:MFLOJ_26800

13. (E)-4-hydroxy-3-methylbut-2-en-1-yl diphosphate reductase, EC 1.17.1.2
   NADPH + H+ + 1-Hydroxy-2-methyl-2-butenyl 4-diphosphate => Isopentenyldiphosphate + H2O + NADP  (cytosol)
   Genes: mfj:MFLOJ_47490 or mtho:MOTHE_c13140

14. 2-C-methyl-D-erythritol 2,4-cyclodiphosphate synthase, EC 4.6.1.12
   CMP + 2-C-methyl-D-erythritol2-4-cyclodiphosphate => 2-phospho-4--cytidine5-diphospho-2-C-methyl-D-erythritol  (cytosol)
   Genes: mshg:MSG_04580

Subsystem: Terpenoid backbone biosynthesis